Gut microbiome atlas model msp_0193: Exchange and demand reactions
Organism: [Clostridium] scindens 1 (metagenomic species pangenome msp_0193)
138 reactions.

Boundary reactions, boundary, both ways: Cl-; Cu2+; Mg; Ca2+; H2O; H2; Fe2+; fe3; L-Alanine; L-Arginine; L-Asparagine; L-Aspartate; L-Cysteine; L-Glutamate; L-Glutamine; L-Histidine; L-Isoleucine; L-Leucine; L-Lysine; L-Methionine; L-Phenylalanine; L-Threonine; L-Tryptophan; L-Tyrosine; L-Valine; Glycine; L-Proline; Mn2+; Co2+; Folate; H+; Zn2+; L-Serine.

Boundary reactions, boundary, closed by default: Sulfate; NH3; Nitrite; O2; H2S; Allantoin; Amylotriose; BIOT; Cytidine; Cytosine; D-Alanine; Deoxyguanosine; Deoxyinosine; Deoxyuridine; D-Serine; Glycerol; GSH; Guanine; Homocysteine; L-Inositol; Maltose; Ornithine; PPi; XAN; 5'-Deoxyadenosine; BET; Calomide; Cbl; Citrate; Cys-Gly; Glycolaldehyde; Maltohexaose; Methanol; N-Acetyl-D-glucosamine; PM; Putrescine; Sorbitol; Spermidine; Sucrose; Thiamin; TRHL; Oxidized glutathione; Adenine; Nicotinamide; D-Glutamate; N-Acetyl-D-mannosamine; Siroheme; Menaquinone 7; 2-Demethylmenaquinone 8; Menaquinone 8; Ubiquinone-8; ABEE; Neu5Ac; Nicotinamide ribonucleotide; 1,2-Diacyl-sn-glycerol dioctadecanoyl; L-Fucose; Linolenate; Amylose; Linoleate; Melitose; H2O2; Sulfite.

Boundary reactions, boundary, leaves the system: Biomass; Butyrate; D-Lactate; Ethanol; Formate; L-Lactate; Propionate; CO2; Acetate; Succinate; (S,S)-2,3-Butanediol; Acetaldehyde; Choline; Acetoacetate; Formaldehyde; Fumarate; indol; Isovaleric acid.

Boundary reactions, boundary, enters the system: Phosphate; D-Glucose; Adenosine; AMP; Deoxyadenosine; Deoxycytidine; D-Ribose; Heme; HYXN; Inosine; LACT; L-Arabinose; Niacin; Pyridoxal; Riboflavin; Thyminose; Uracil; Uridine; D-Arabinose; PAN; D-Fructose; D-Mannose; beta D-Galactose; Starch; Melibiose.